One subsystem of AGORA2 Streptococcus agalactiae CCUG 44110, a genome-scale metabolic model of Streptococcus agalactiae CCUG 44110, version 2.01: 7 reactions and 7 genes.

1. Alanine Racemase, EC 5.1.1.1
   L-alanine <-> D-alanine  (cytosol)
   Genes: 1105264.3.1302.peg

2. D-alanine--D-alanine ligase (EC 6.3.2.4)
   2 D-alanine + ATP -> ADP + D-Alanyl-D-alanine + H+ + phosphate  (cytosol)

3. N-Acetyl-L-Aspartate Amidohydrolase, EC 3.5.1.15
   N-acetyl-L-aspartate(2-) + H2O -> Acetate + L-aspartate  (cytosol)
   Genes: SAG0072_RS114735

4. argininosuccinate synthase, reversible, EC 6.3.4.5
   L-aspartate + ATP + L-citrulline <-> AMP + N(omega)-(L-Arginino)succinate + H+ + Diphosphate  (cytosol)
   Genes: 1105264.3.1591_23.peg

5. Argininosuccinate Lyase, EC 4.3.2.1
   N(omega)-(L-Arginino)succinate <-> L-arginine + Fumarate  (cytosol)
   Genes: 1105264.3.1590_26.peg or 1105264.3.365_25.peg

6. asparagine synthetase, EC 6.3.1.1
   L-aspartate + ATP + Ammonium -> AMP + L-asparagine + H+ + Diphosphate  (cytosol)
   Genes: 1105264.3.1211.peg

7. L-Asparagine Amidohydrolase / Cyanoamino Acid Metabolism / Nitrogen Metabolism Ec:3.5.1.1 Ec:3.5.1.38
   L-asparagine + H2O -> L-aspartate + Ammonium  (cytosol)
   Genes: 1105264.3.1307_15.peg

Genes: 1105264.3.1302.peg, 1105264.3.1590_26.peg, 1105264.3.365_25.peg, 1105264.3.1591_23.peg, 1105264.3.1211.peg, SAG0072_RS114735, 1105264.3.1307_15.peg

Subsystem: Alanine and aspartate metabolism